One subsystem of UTI89 (AuReMe/MeneVal), a genome-scale metabolic model of an organism or community that the file does not name: 5 reactions and 7 genes.

reaction | equation | compartment | EC | gene rule | PMID
FabM | a (2E)-dec-2-enoyl-[acp] ⇌ a (3Z)-dec-3-enoyl-[acp] | cytosol | - | UTI89_C1019 | -
RXN0-2141 | H+ + a (3Z)-dec-3-enoyl-[acp] + a malonyl-[acp] → a soluble [acyl-carrier protein] + a (5Z)-3-oxododec-5-enoyl-[acp] + CO2 | cytosol | - | (UTI89_C1221) or (UTI89_C1216) or (UTI89_C2608) | -
RXN0-2142 | a (5Z)-3-oxododec-5-enoyl-[acp] + H+ + NADPH → a (3R,5Z)-3-hydroxydodec-5-enoyl-[acp] + NADP+ | cytosol | - | UTI89_C1218 | -
RXN0-2144 | a (3R,5Z)-3-hydroxydodec-5-enoyl-[acp] → H2O + a (2E,5Z)-dodeca-3,5-dienoyl-[acp] | cytosol | - | (UTI89_C1019) or (UTI89_C0195) | -
RXN0-2145 | a (2E,5Z)-dodeca-3,5-dienoyl-[acp] + NADH + H+ → NAD+ + a (5Z)-dodec-5-enoyl-[acp] | cytosol | - | UTI89_C1561 | -

Genes: UTI89_C1019, UTI89_C1221, UTI89_C1216, UTI89_C2608, UTI89_C1218, UTI89_C0195, UTI89_C1561

Subsystem: (5Z)-dodecenoate biosynthesis II